AOryzifermentans (Anna-cell/mimeco): guanosine deoxyribonucleotides de novo biosynthesis I
Organism: an organism or community that the file does not name
17 reactions and 2 genes.

1. ATP:2'-deoxy-5-hydroxymethylcytidine-5'-diphosphate phosphotransferase, EC 2.7.4.6
   ATP + 2'-Deoxy-5-hydroxymethylcytidine-5'-diphosphate <=> ADP + 2'-Deoxy-5-hydroxymethylcytidine-5'-triphosphate  (cytosol)
   Genes: WP_026019373.1

2. ATP:UDP phosphotransferase, EC 2.7.4.6
   ATP + UDP <=> ADP + UTP  (cytosol)
   Genes: WP_026019373.1

3. ATP:GDP phosphotransferase, EC 2.7.4.6
   ATP + GDP <=> ADP + GTP  (cytosol)
   Genes: WP_026019373.1

4. ATP:nucleoside-diphosphate phosphotransferase, EC 2.7.4.6
   ATP + NDP <=> ADP + NTP  (cytosol)
   Genes: WP_026019373.1

5. ATP:CDP phosphotransferase, EC 2.7.4.6
   ATP + CDP <=> ADP + CTP  (cytosol)
   Genes: WP_026019373.1

6. ATP:IDP phosphotransferase, EC 2.7.4.6
   ATP + IDP <=> ADP + ITP  (cytosol)
   Genes: WP_026019373.1

7. ATP:dTDP phosphotransferase, EC 2.7.4.6
   ATP + dTDP <=> ADP + TTP  (cytosol)
   Genes: WP_026019373.1

8. ATP:dIDP phosphotransferase, EC 2.7.4.6
   ATP + dIDP <=> ADP + dITP  (cytosol)
   Genes: WP_026019373.1

9. ATP:dADP phosphotransferase, EC 2.7.4.6
   ATP + dADP <=> ADP + dATP  (cytosol)
   Genes: WP_026019373.1

10. ATP:dGDP phosphotransferase, EC 2.7.4.6
   ATP + dGDP <=> ADP + dGTP  (cytosol)
   Genes: WP_026019373.1

11. ATP:dCDP phosphotransferase, EC 2.7.4.6
   ATP + dCDP <=> ADP + dCTP  (cytosol)
   Genes: WP_026019373.1

12. ATP:dUDP phosphotransferase, EC 2.7.4.6
   ATP + dUDP <=> ADP + dUTP  (cytosol)
   Genes: WP_026019373.1

13. 2'-Deoxyadenosine 5'-diphosphate:oxidized-thioredoxin 2'-oxidoreductase, EC 1.17.4.1
   ADP + trdrd => H2O + dADP + trdox  (cytosol)
   Genes: WP_035351500.1

14. 2'-Deoxyribonucleoside diphosphate:oxidized-thioredoxin 2'-oxidoreductase, EC 1.17.4.1
   H2O + trdox + 2'-Deoxyribonucleoside diphosphate <=> trdrd + Ribonucleoside diphosphate  (cytosol)
   Genes: WP_035351500.1

15. 2'-Deoxyguanosine 5'-diphosphate:oxidized-thioredoxin 2'-oxidoreductase, EC 1.17.4.1
   GDP + trdrd => H2O + dGDP + trdox  (cytosol)
   Genes: WP_035351500.1

16. 2'-Deoxyuridine 5'-diphosphate:oxidized-thioredoxin 2'-oxidoreductase, EC 1.17.4.1
   UDP + trdrd => H2O + dUDP + trdox  (cytosol)
   Genes: WP_035351500.1

17. 2'-Deoxycytidine diphosphate:oxidized-thioredoxin 2'-oxidoreductase, EC 1.17.4.1
   CDP + trdrd => H2O + dCDP + trdox  (cytosol)
   Genes: WP_035351500.1

Genes: WP_026019373.1, WP_035351500.1